One subsystem of AGORA2 Escherichia coli STEC DG131 3, a genome-scale metabolic model of Escherichia coli STEC DG131 3, version 2.01: 190 reactions and 28 genes (part 2 of 2).

- CDP-1,2-dianteisoheptadecanoylglycerol (14-methyl-hexadecanoyl, anteiso-C17) + Glycerol 3-phosphate => CMP + H+ + Phosphatidylglycerophosphate (14-methyl-hexadecanoyl, anteiso-C17) in the cytosol. anteisoheptadecanoyl-CDPdiacylglycerolsn-glycerol-3-phosphate 3-phosphatidyltransferase (EC 2.7.8.5), encoded by BD81_RS14915 or BD81_RS11165.
- H2O + Phosphatidylglycerophosphate (14-methyl-hexadecanoyl, anteiso-C17) => Phosphatidylglycerol (14-methyl-hexadecanoyl, anteiso-C17) + phosphate in the cytosol. anteisoheptadecanoyl-Phosphatidylglycerophosphate phosphohydrolase (EC 3.1.3.27), encoded by BD81_RS04935 or BD81_RS12005.
- CDP-1,2-dianteisoheptadecanoylglycerol (14-methyl-hexadecanoyl, anteiso-C17) + L-serine => CMP + H+ + Phosphatidylserine (14-methyl-hexadecanoyl, anteiso-C17) in the cytosol. anteisoheptadecanoyl-CDPdiacylglycerol-serine O-phosphatidyltransferase (EC 2.7.8.8), encoded by BD81_RS18455.
- H+ + Phosphatidylserine (14-methyl-hexadecanoyl, anteiso-C17) => CO2 + Phosphatidylethanolamine (14-methyl-hexadecanoyl, anteiso-C17) in the cytosol. anteisoheptadecanoyl-phosphatidylserine decarboxylase (EC 4.1.1.65), encoded by BD81_RS01310.
- Glycerol 3-phosphate + H+ + fa1coa,Iso-C14:0 CoA Isotetradecanoyl-CoA => 1-isotetradecanoyl-sn-glycerol 3-phosphate (12-methyl-tridecanoyl, iso-C14) + CoA in the cytosol. isotetradecanoyl-glycerol-3-phosphate O-acyltransferase (EC 2.3.1.15), encoded by BD81_RS26350 or (BD81_RS20985 and BD81_RS09835).
- 1-isotetradecanoyl-sn-glycerol 3-phosphate (12-methyl-tridecanoyl, iso-C14) + fa1coa,Iso-C14:0 CoA Isotetradecanoyl-CoA => CoA + H+ + 1,2-diisotetradecanoyl-sn-glycerol 3-phosphate (12-methyl-tridecanoyl, iso-C14) in the cytosol. isotetradecanoyl-1-acylglycerol-3-phosphate O-acyltransferase (EC 2.3.1.51), encoded by BD81_RS20740.
- CTP + H+ + 1,2-diisotetradecanoyl-sn-glycerol 3-phosphate (12-methyl-tridecanoyl, iso-C14) => CDP-1,2-diisotetradecanoylglycerol (12-methyl-tridecanoyl, iso-C14) + Diphosphate in the cytosol. isotetradecanoyl-phosphatidate cytidylyltransferase (EC 2.7.7.41), encoded by BD81_RS11160 or BD81_RS03475.
- CDP-1,2-diisotetradecanoylglycerol (12-methyl-tridecanoyl, iso-C14) + Glycerol 3-phosphate => CMP + H+ + Phosphatidylglycerophosphate (12-methyltridecanoyl, iso-C14) in the cytosol. isotetradecanoyl-CDPdiacylglycerolsn-glycerol-3-phosphate 3-phosphatidyltransferase (EC 2.7.8.5), encoded by BD81_RS11165 or BD81_RS14915.
- H2O + Phosphatidylglycerophosphate (12-methyltridecanoyl, iso-C14) => Phosphatidylglycerol (12-methyltridecanoyl, iso-C14) + phosphate in the cytosol. isotetradecanoyl-Phosphatidylglycerophosphate phosphohydrolase (EC 3.1.3.27), encoded by BD81_RS04935 or BD81_RS12005.
- CDP-1,2-diisotetradecanoylglycerol (12-methyl-tridecanoyl, iso-C14) + L-serine => CMP + H+ + Phosphatidylserine (12-methyl-tridecanoyl, iso-C14) in the cytosol. isotetradecanoyl-CDPdiacylglycerol-serine O-phosphatidyltransferase (EC 2.7.8.8), encoded by BD81_RS18455.
- H+ + Phosphatidylserine (12-methyl-tridecanoyl, iso-C14) => CO2 + Phosphatidylethanolamine (12-methyl-tridecanoyl, iso-C14) in the cytosol. isotetradecanoyl-phosphatidylserine decarboxylase (EC 4.1.1.65), encoded by BD81_RS01310.
- Glycerol 3-phosphate + H+ + fa3coa,Iso-C15:0 CoA Isopentadecanoyl-CoA => 1-isopentadecanoyl-sn-glycerol 3-phosphate (13-methyl-tetradecanoyl, iso-C15) + CoA in the cytosol. isopentadecanoyl-glycerol-3-phosphate O-acyltransferase (EC 2.3.1.15), encoded by BD81_RS26350 or (BD81_RS20985 and BD81_RS09835).
- 1-isopentadecanoyl-sn-glycerol 3-phosphate (13-methyl-tetradecanoyl, iso-C15) + fa3coa,Iso-C15:0 CoA Isopentadecanoyl-CoA => CoA + H+ + 1,2-diisopentadecanoyl-sn-glycerol 3-phosphate (13-methyl-tetradecanoyl, iso-C15) in the cytosol. isopentadecanoyl-1-acylglycerol-3-phosphate O-acyltransferase (EC 2.3.1.51), encoded by BD81_RS20740.
- CTP + H+ + 1,2-diisopentadecanoyl-sn-glycerol 3-phosphate (13-methyl-tetradecanoyl, iso-C15) => CDP-1,2-diisopentadecanoylglycerol (13-methyl-tetradecanoyl, iso-C15) + Diphosphate in the cytosol. isopentadecanoyl-phosphatidate cytidylyltransferase (EC 2.7.7.41), encoded by BD81_RS11160 or BD81_RS03475.
- CDP-1,2-diisopentadecanoylglycerol (13-methyl-tetradecanoyl, iso-C15) + Glycerol 3-phosphate => CMP + H+ + Phosphatidylglycerophosphate (13-methyltetradecanoyl, iso-C15) in the cytosol. isopentadecanoyl-CDPdiacylglycerolsn-glycerol-3-phosphate 3-phosphatidyltransferase (EC 2.7.8.5), encoded by BD81_RS11165 or BD81_RS14915.
- H2O + Phosphatidylglycerophosphate (13-methyltetradecanoyl, iso-C15) => Phosphatidylglycerol (13-methyltetradecanoyl, iso-C15) + phosphate in the cytosol. isopentadecanoyl-Phosphatidylglycerophosphate phosphohydrolase (EC 3.1.3.27), encoded by BD81_RS04935 or BD81_RS12005.
- CDP-1,2-diisopentadecanoylglycerol (13-methyl-tetradecanoyl, iso-C15) + L-serine => CMP + H+ + Phosphatidylserine (13-methyl-tetradecanoyl, iso-C15) in the cytosol. isopentadecanoyl-CDPdiacylglycerol-serine O-phosphatidyltransferase (EC 2.7.8.8), encoded by BD81_RS18455.
- H+ + Phosphatidylserine (13-methyl-tetradecanoyl, iso-C15) => CO2 + Phosphatidylethanolamine (13-methyl-tetradecanoyl, iso-C15) in the cytosol. isopentadecanoyl-phosphatidylserine decarboxylase (EC 4.1.1.65), encoded by BD81_RS01310.
- Glycerol 3-phosphate + H+ + fa6coa,Iso-C16:0 CoA Isohexadecanoyl-CoA => 1-isohexadecanoyl-sn-glycerol 3-phosphate (14-methyl-pentadecanoyl, iso-C16) + CoA in the cytosol. isohexadecanoyl-glycerol-3-phosphate O-acyltransferase (EC 2.3.1.15), encoded by BD81_RS26350 or (BD81_RS09835 and BD81_RS20985).
- 1-isohexadecanoyl-sn-glycerol 3-phosphate (14-methyl-pentadecanoyl, iso-C16) + fa6coa,Iso-C16:0 CoA Isohexadecanoyl-CoA => CoA + H+ + 1,2-diisohexadecanoyl-sn-glycerol 3-phosphate (14-methyl-pentadecanoyl, iso-C16) in the cytosol. isohexadecanoyl-1-acylglycerol-3-phosphate O-acyltransferase (EC 2.3.1.51), encoded by BD81_RS20740.
- CTP + H+ + 1,2-diisohexadecanoyl-sn-glycerol 3-phosphate (14-methyl-pentadecanoyl, iso-C16) => CDP-1,2-diisohexadecanoylglycerol (14-methyl-pentadecanoyl, iso-C16) + Diphosphate in the cytosol. isohexadecanoyl-phosphatidate cytidylyltransferase (EC 2.7.7.41), encoded by BD81_RS11160 or BD81_RS03475.
- CDP-1,2-diisohexadecanoylglycerol (14-methyl-pentadecanoyl, iso-C16) + Glycerol 3-phosphate => CMP + H+ + Phosphatidylglycerophosphate (14-methylpentadecanoyl, iso-C16) in the cytosol. isohexadecanoyl-CDPdiacylglycerolsn-glycerol-3-phosphate 3-phosphatidyltransferase (EC 2.7.8.5), encoded by BD81_RS14915 or BD81_RS11165.
- H2O + Phosphatidylglycerophosphate (14-methylpentadecanoyl, iso-C16) => Phosphatidylglycerol (14-methylpentadecanoyl, iso-C16) + phosphate in the cytosol. isohexadecanoyl-Phosphatidylglycerophosphate phosphohydrolase (EC 3.1.3.27), encoded by BD81_RS04935 or BD81_RS12005.
- CDP-1,2-diisohexadecanoylglycerol (14-methyl-pentadecanoyl, iso-C16) + L-serine => CMP + H+ + Phosphatidylserine (14-methyl-pentadecanoyl, iso-C16) in the cytosol. isohexadecanoyl-CDPdiacylglycerol-serine O-phosphatidyltransferase (EC 2.7.8.8), encoded by BD81_RS18455.
- H+ + Phosphatidylserine (14-methyl-pentadecanoyl, iso-C16) => CO2 + Phosphatidylethanolamine (14-methyl-pentadecanoyl, iso-C16) in the cytosol. isohexadecanoyl-phosphatidylserine decarboxylase (EC 4.1.1.65), encoded by BD81_RS01310.
- Glycerol 3-phosphate + fa11coa, Iso-C17:0 CoA Isoheptadecanoyl-CoA => 1-isoheptadecanoyl-sn-glycerol 3-phosphate (15-methyl-hexadecanoyl, iso-C17) + CoA in the cytosol. isoheptadecanoyl-glycerol-3-phosphate O-acyltransferase (EC 2.3.1.15), encoded by BD81_RS26350 or (BD81_RS09835 and BD81_RS20985).
- 1-isoheptadecanoyl-sn-glycerol 3-phosphate (15-methyl-hexadecanoyl, iso-C17) + fa11coa, Iso-C17:0 CoA Isoheptadecanoyl-CoA => CoA + 1,2-diisoheptadecanoyl-sn-glycerol 3-phosphate (15-methyl-hexadecanoyl, iso-C17) in the cytosol. isoheptadecanoyl-1-acylglycerol-3-phosphate O-acyltransferase (EC 2.3.1.51), encoded by BD81_RS20740.
- CTP + H+ + 1,2-diisoheptadecanoyl-sn-glycerol 3-phosphate (15-methyl-hexadecanoyl, iso-C17) => CDP-1,2-diisoheptadecanoylglycerol (15-methyl-hexadecanoyl, iso-C17) + Diphosphate in the cytosol. isoheptadecanoyl-phosphatidate cytidylyltransferase (EC 2.7.7.41), encoded by BD81_RS11160 or BD81_RS03475.
- CDP-1,2-diisoheptadecanoylglycerol (15-methyl-hexadecanoyl, iso-C17) + Glycerol 3-phosphate => CMP + H+ + Phosphatidylglycerophosphate (15-methyl-hexadecanoyl, iso-C17) in the cytosol. isoheptadecanoyl-CDPdiacylglycerolsn-glycerol-3-phosphate 3-phosphatidyltransferase (EC 2.7.8.5), encoded by BD81_RS14915 or BD81_RS11165.
- H2O + Phosphatidylglycerophosphate (15-methyl-hexadecanoyl, iso-C17) => Phosphatidylglycerol (15-methyl-hexadecanoyl, iso-C17) + phosphate in the cytosol. isoheptadecanoyl-Phosphatidylglycerophosphate phosphohydrolase (EC 3.1.3.27), encoded by BD81_RS04935 or BD81_RS12005.
- CDP-1,2-diisoheptadecanoylglycerol (15-methyl-hexadecanoyl, iso-C17) + L-serine => CMP + H+ + Phosphatidylserine (15-methyl-hexadecanoyl, iso-C17) in the cytosol. isoheptadecanoyl-CDPdiacylglycerol-serine O-phosphatidyltransferase (EC 2.7.8.8), encoded by BD81_RS18455.
- H+ + Phosphatidylserine (15-methyl-hexadecanoyl, iso-C17) => CO2 + Phosphatidylethanolamine (15-methyl-hexadecanoyl, iso-C17) in the cytosol. isoheptadecanoyl-phosphatidylserine decarboxylase (EC 4.1.1.65), encoded by BD81_RS01310.
- Glycerol 3-phosphate + NAD+ <=> Dihydroxyacetone phosphate + H+ + NADH in the cytosol. Glycerol-3-Phosphate Dehydrogenase (NAD) (EC 1.1.1.94), encoded by BD81_RS23730.
- Dihydroxyacetone phosphate + H2O => glycerone + phosphate in the cytosol. Alkaline Phosphatase (EC 3.1.3.1), encoded by BD81_RS04755 or BD81_RS00715.
- Glycerol 3-phosphate + NADP+ => Dihydroxyacetone phosphate + H+ + NADPH in the cytosol. glycerol-3-phosphate dehydrogenase (NADP) (EC 1.1.1.94), encoded by BD81_RS23730.
- Glycerol 3-phosphate + Ubiquinone-8 => Dihydroxyacetone phosphate + Ubiquinol-8 in the cytosol. glycerol-3-phosphate dehydrogenase (ubiquinone-8) (EC 1.1.99.5), encoded by BD81_RS22570 or (BD81_RS16820 and BD81_RS16825).
- Glycerol 3-phosphate + Menaquinone 8 => Dihydroxyacetone phosphate + Menaquinol 8 in the cytosol. glycerol-3-phosphate dehydrogenase (menaquinone-8) (EC 1.1.99.5), encoded by BD81_RS22570 or (BD81_RS16825 and BD81_RS16820).
- 2-Demethylmenaquinone 8 + Glycerol 3-phosphate => 2-Demethylmenaquinol 8 + Dihydroxyacetone phosphate in the cytosol. glycerol-3-phosphate dehydrogenase (demethylmenaquinone-8) (EC 1.1.99.5), encoded by BD81_RS22570 or (BD81_RS16820 and BD81_RS16825).
- FAD + Glycerol 3-phosphate => Dihydroxyacetone phosphate + FADH2 in the cytosol. glycerol 3 phosphate dehydrogenase FAD irreversible, encoded by BD81_RS16825 or BD81_RS22570 or BD81_RS16820.
- CDP-1,2-ditetradecanoylglycerol + L-serine => CMP + H+ + phosphatidylserine (ditetradecanoyl, n-C14:0) in the cytosol. Phosphatidylserine syntase (n-C14:0) (EC 2.7.8.8), encoded by BD81_RS18455.
- H+ + phosphatidylserine (ditetradecanoyl, n-C14:0) => CO2 + phosphatidylethanolamine (ditetradecanoyl, n-C14:0) in the cytosol. Phosphatidylserine decarboxylase (n-C14:0) (EC 4.1.1.65), encoded by BD81_RS01310.
- ATP + CoA + Pimelate => AMP + Pimeloyl-CoA + Diphosphate in the cytosol. 6-carboxyhexanoate-CoA ligase (EC 6.2.1.14), no gene assigned.
- 1,2-Diacyl-sn-glycerol (didodecanoyl, n-C12:0) + ATP => ADP + H+ + 1,2-didodecanoyl-sn-glycerol 3-phosphate in the cytosol. diacylglycerol kinase (n-C12:0) (EC 2.7.1.107), encoded by BD81_RS26355.
- 1,2-Diacyl-sn-glycerol (ditetradecanoyl, n-C14:0) + ATP => ADP + H+ + 1,2-ditetradecanoyl-sn-glycerol 3-phosphate in the cytosol. diacylglycerol kinase (n-C14:0) (EC 2.7.1.107), encoded by BD81_RS26355.
- 1,2-Diacyl-sn-glycerol (ditetradec-7-enoyl, n-C14:1) + ATP => ADP + H+ + 1,2-ditetradec-7-enoyl-sn-glycerol 3-phosphate in the cytosol. diacylglycerol kinase (n-C14:1) (EC 2.7.1.107), encoded by BD81_RS26355.
- 1,2-Diacyl-sn-glycerol (dihexadecanoyl, n-C16:0) + ATP => ADP + H+ + 1,2-dihexadecanoyl-sn-glycerol 3-phosphate in the cytosol. diacylglycerol kinase (n-C16:0) (EC 2.7.1.107), encoded by BD81_RS26355.
- 1,2-Diacyl-sn-glycerol (dihexadec-9-enoyl, n-C16:1) + ATP => ADP + H+ + 1,2-dihexadec-9-enoyl-sn-glycerol 3-phosphate in the cytosol. diacylglycerol kinase (n-C16:1) (EC 2.7.1.107), encoded by BD81_RS26355.
- 1,2-Diacyl-sn-glycerol (dioctadecanoyl, n-C18:0) + ATP => ADP + H+ + 1,2-dioctadecanoyl-sn-glycerol 3-phosphate in the cytosol. diacylglycerol kinase (n-C18:0) (EC 2.7.1.107), encoded by BD81_RS26355.
- 1,2-Diacyl-sn-glycerol (dioctadec-11-enoyl, n-C18:1) + ATP => ADP + H+ + 1,2-dioctadec-11-enoyl-sn-glycerol 3-phosphate in the cytosol. diacylglycerol kinase (n-C18:1) (EC 2.7.1.107), encoded by BD81_RS26355.
- sn-Glycero-3-phosphocholine + H2O => Choline + Glycerol 3-phosphate + H+ in the cytosol. Glycerophosphodiester Phosphodiesterase (Glycerophosphocholine) (EC 3.1.4.2, 3.1.4.46), encoded by BD81_RS22685 or BD81_RS16810.
- 1,2-Dianteisoheptadecanoyl-sn-glycerol + ATP => ADP + H+ + 1,2-dianteisoheptadecanoyl-sn-glycerol 3-phosphate (14-methyl-hexadecanoyl, anteiso-C17) in the cytosol. anteisoheptadecanoyl-Diacylglycerol kinase (EC 2.7.1.107), encoded by BD81_RS26355.
- 1,2-Dianteisopentadecanoyl-sn-glycerol + ATP => ADP + H+ + 1,2-dianteisopentadecanoyl-sn-glycerol 3-phosphate (12-methyl-tetradecanoyl, anteiso-C15) in the cytosol. anteisopentadecanoyl-Diacylglycerol kinase (EC 2.7.1.107), encoded by BD81_RS26355.
- 1,2-Diisoheptadecanoyl-sn-glycerol + ATP => ADP + H+ + 1,2-diisoheptadecanoyl-sn-glycerol 3-phosphate (15-methyl-hexadecanoyl, iso-C17) in the cytosol. isoheptadecanoyl-Diacylglycerol kinase (EC 2.7.1.107), encoded by BD81_RS26355.
- 1,2-Diisohexadecanoyl-sn-glycerol + ATP => ADP + H+ + 1,2-diisohexadecanoyl-sn-glycerol 3-phosphate (14-methyl-pentadecanoyl, iso-C16) in the cytosol. isohexadecanoyl-Diacylglycerol kinase (EC 2.7.1.107), encoded by BD81_RS26355.
- 1,2-Diisopentadecanoyl-sn-glycerol + ATP => ADP + H+ + 1,2-diisopentadecanoyl-sn-glycerol 3-phosphate (13-methyl-tetradecanoyl, iso-C15) in the cytosol. isopentadecanoyl-Diacylglycerol kinase (EC 2.7.1.107), encoded by BD81_RS26355.
- 1,2-Diisotetradecanoyl-sn-glycerol + ATP => ADP + H+ + 1,2-diisotetradecanoyl-sn-glycerol 3-phosphate (12-methyl-tridecanoyl, iso-C14) in the cytosol. isotetradecanoyl-Diacylglycerol kinase (EC 2.7.1.107), encoded by BD81_RS26355.
- 1-Acyl-sn-glycero-3-phosphoethanolamine (n-C12:0) + H2O => laurate + sn-Glycero-3-phosphoethanolamine + H+ in the cytosol. Lysophospholipase L1 (2-acylglycerophosphoethanolamine, n-C12:0) (EC 3.1.1.5), encoded by BD81_RS25110.
- sn-Glycero-3-phosphoethanolamine + H2O => Ethanolamine + Glycerol 3-phosphate + H+ in the cytosol. Glycerophosphodiester phosphodiesterase (Glycerophosphoethanolamine) (EC 3.1.4.46), encoded by BD81_RS22685 or BD81_RS16810.
- 1-Acyl-sn-glycero-3-phosphoethanolamine (n-C14:0) + H2O => sn-Glycero-3-phosphoethanolamine + H+ + tetradecanoate (n-C14:0) in the cytosol. Lysophospholipase L1 (2-acylglycerophosphoethanolamine, n-C14:0) (EC 3.1.1.5), encoded by BD81_RS25110.
- 1-Acyl-sn-glycero-3-phosphoethanolamine (n-C14:1) + H2O => sn-Glycero-3-phosphoethanolamine + H+ + tetradecenoate (n-C14:1) in the cytosol. Lysophospholipase L1 (2-acylglycerophosphoethanolamine, n-C14:1) (EC 3.1.1.5), encoded by BD81_RS25110.
- 1-Acyl-sn-glycero-3-phosphoethanolamine (n-C16:0) + H2O => sn-Glycero-3-phosphoethanolamine + H+ + Hexadecanoate (n-C16:0) in the cytosol. Lysophospholipase L1 (2-acylglycerophosphoethanolamine, n-C16:0) (EC 3.1.1.5), encoded by BD81_RS25110.
- 1-Acyl-sn-glycero-3-phosphoethanolamine (n-C16:1) + H2O => sn-Glycero-3-phosphoethanolamine + H+ + Hexadecenoate (n-C16:1) in the cytosol. Lysophospholipase L1 (2-acylglycerophosphoethanolamine, n-C16:1) (EC 3.1.1.5), encoded by BD81_RS25110.
- 1-Acyl-sn-glycero-3-phosphoethanolamine (n-C18:0) + H2O => sn-Glycero-3-phosphoethanolamine + H+ + octadecanoate (n-C18:0) in the cytosol. Lysophospholipase L1 (2-acylglycerophosphoethanolamine, n-C18:0) (EC 3.1.1.5), encoded by BD81_RS25110.
- 1-Acyl-sn-glycero-3-phosphoethanolamine (n-C18:1) + H2O => sn-Glycero-3-phosphoethanolamine + H+ + octadecenoate (n-C18:1) in the cytosol. Lysophospholipase L1 (2-acylglycerophosphoethanolamine, n-C18:1) (EC 3.1.1.5), encoded by BD81_RS25110.
- 1-Acyl-sn-glycero-3-phosphoglycerol (n-C12:0) + H2O => laurate + Glycerophosphoglycerol + H+ in the cytosol. Lysophospholipase L1 (2-acylglycerophosphoglycerol, n-C12:0) (EC 3.1.1.5), encoded by BD81_RS25110.
- Glycerophosphoglycerol + H2O => Glycerol 3-phosphate + Glycerol + H+ in the cytosol. Glycerophosphodiester phosphodiesterase (Glycerophosphoglycerol) (EC 3.1.4.46), encoded by BD81_RS22685 or BD81_RS16810.
- 1-Acyl-sn-glycero-3-phosphoglycerol (n-C14:0) + H2O => Glycerophosphoglycerol + H+ + tetradecanoate (n-C14:0) in the cytosol. Lysophospholipase L1 (2-acylglycerophosphoglycerol, n-C14:0) (EC 3.1.1.5), encoded by BD81_RS25110.
- 1-Acyl-sn-glycero-3-phosphoglycerol (n-C14:1) + H2O => Glycerophosphoglycerol + H+ + tetradecenoate (n-C14:1) in the cytosol. Lysophospholipase L1 (2-acylglycerophosphoglycerol, n-C14:1) (EC 3.1.1.5), encoded by BD81_RS25110.
- 1-Acyl-sn-glycero-3-phosphoglycerol (n-C16:0) + H2O => Glycerophosphoglycerol + H+ + Hexadecanoate (n-C16:0) in the cytosol. Lysophospholipase L1 (2-acylglycerophosphoglycerol, n-C16:0) (EC 3.1.1.5), encoded by BD81_RS25110.
- 1-Acyl-sn-glycero-3-phosphoglycerol (n-C16:1) + H2O => Glycerophosphoglycerol + H+ + Hexadecenoate (n-C16:1) in the cytosol. Lysophospholipase L1 (2-acylglycerophosphoglycerol, n-C16:1) (EC 3.1.1.5), encoded by BD81_RS25110.
- 1-Acyl-sn-glycero-3-phosphoglycerol (n-C18:0) + H2O => Glycerophosphoglycerol + H+ + octadecanoate (n-C18:0) in the cytosol. Lysophospholipase L1 (2-acylglycerophosphoglycerol, n-C18:0) (EC 3.1.1.5), encoded by BD81_RS25110.
- 1-Acyl-sn-glycero-3-phosphoglycerol (n-C18:1) + H2O => Glycerophosphoglycerol + H+ + octadecenoate (n-C18:1) in the cytosol. Lysophospholipase L1 (2-acylglycerophosphoglycerol, n-C18:1) (EC 3.1.1.5), encoded by BD81_RS25110.
- 2-dodecanoyl-sn-glycerol 3-phosphate + H2O => laurate + Glycerol 3-phosphate + 2 H+ in the cytosol. Lysophospholipase L2 (2-acylglycerophosphotidate, n-C12:0) (EC 3.1.1.5), encoded by BD81_RS25110.
- 2-tetradecanoyl-sn-glycerol 3-phosphate + H2O => Glycerol 3-phosphate + 2 H+ + tetradecanoate (n-C14:0) in the cytosol. Lysophospholipase L2 (2-acylglycerophosphotidate, n-C14:0) (EC 3.1.1.5), encoded by BD81_RS25110.
- 2-tetradec-7-enoyl-sn-glycerol 3-phosphate + H2O => Glycerol 3-phosphate + 2 H+ + tetradecenoate (n-C14:1) in the cytosol. Lysophospholipase L2 (2-acylglycerophosphotidate, n-C14:1) (EC 3.1.1.5), encoded by BD81_RS25110.
- 2-hexadecanoyl-sn-glycerol 3-phosphate + H2O => Glycerol 3-phosphate + 2 H+ + Hexadecanoate (n-C16:0) in the cytosol. Lysophospholipase L2 (2-acylglycerophosphotidate, n-C16:0) (EC 3.1.1.5), encoded by BD81_RS25110.
- 2-hexadec-9-enoyl-sn-glycerol 3-phosphate + H2O => Glycerol 3-phosphate + 2 H+ + Hexadecenoate (n-C16:1) in the cytosol. Lysophospholipase L2 (2-acylglycerophosphotidate, n-C16:1) (EC 3.1.1.5), encoded by BD81_RS25110.
- 2-octadecanoyl-sn-glycerol 3-phosphate + H2O => Glycerol 3-phosphate + 2 H+ + octadecanoate (n-C18:0) in the cytosol. Lysophospholipase L2 (2-acylglycerophosphotidate, n-C18:0) (EC 3.1.1.5), encoded by BD81_RS25110.
- 2-octadec-11-enoyl-sn-glycerol 3-phosphate + H2O => Glycerol 3-phosphate + 2 H+ + octadecenoate (n-C18:1) in the cytosol. Lysophospholipase L2 (2-acylglycerophosphotidate, n-C18:1) (EC 3.1.1.5), encoded by BD81_RS25110.
- 2-Acyl-sn-glycero-3-phosphoethanolamine (n-C12:0) + H2O => laurate + sn-Glycero-3-phosphoethanolamine + H+ in the cytosol. Lysophospholipase L2 (2-acylglycerophosphoethanolamine, n-C12:0) (EC 3.1.1.5), encoded by BD81_RS25110.
- 2-Acyl-sn-glycero-3-phosphoethanolamine (n-C14:0) + H2O => sn-Glycero-3-phosphoethanolamine + H+ + tetradecanoate (n-C14:0) in the cytosol. Lysophospholipase L2 (2-acylglycerophosphoethanolamine, n-C14:0) (EC 3.1.1.5), encoded by BD81_RS25110.
- 2-Acyl-sn-glycero-3-phosphoethanolamine (n-C14:1) + H2O => sn-Glycero-3-phosphoethanolamine + H+ + tetradecenoate (n-C14:1) in the cytosol. Lysophospholipase L2 (2-acylglycerophosphoethanolamine, n-C14:1) (EC 3.1.1.5), encoded by BD81_RS25110.
- 2-Acyl-sn-glycero-3-phosphoethanolamine (n-C16:0) + H2O => sn-Glycero-3-phosphoethanolamine + H+ + Hexadecanoate (n-C16:0) in the cytosol. Lysophospholipase L2 (2-acylglycerophosphoethanolamine, n-C16:0) (EC 3.1.1.5), encoded by BD81_RS25110.
- 2-Acyl-sn-glycero-3-phosphoethanolamine (n-C16:1) + H2O => sn-Glycero-3-phosphoethanolamine + H+ + Hexadecenoate (n-C16:1) in the cytosol. Lysophospholipase L2 (2-acylglycerophosphoethanolamine, n-C16:1) (EC 3.1.1.5), encoded by BD81_RS25110.
- 2-Acyl-sn-glycero-3-phosphoethanolamine (n-C18:0) + H2O => sn-Glycero-3-phosphoethanolamine + H+ + octadecanoate (n-C18:0) in the cytosol. Lysophospholipase L2 (2-acylglycerophosphoethanolamine, n-C18:0) (EC 3.1.1.5), encoded by BD81_RS25110.
- 2-Acyl-sn-glycero-3-phosphoethanolamine (n-C18:1) + H2O => sn-Glycero-3-phosphoethanolamine + H+ + octadecenoate (n-C18:1) in the cytosol. Lysophospholipase L2 (2-acylglycerophosphoethanolamine, n-C18:1) (EC 3.1.1.5), encoded by BD81_RS25110.
- 2-Acyl-sn-glycero-3-phosphoglycerol (n-C12:0) + H2O => laurate + Glycerophosphoglycerol + H+ in the cytosol. Lysophospholipase L2 (2-acylglycerophosphoglycerol, n-C12:0) (EC 3.1.1.5), encoded by BD81_RS25110.
- 2-Acyl-sn-glycero-3-phosphoglycerol (n-C14:0) + H2O => Glycerophosphoglycerol + H+ + tetradecanoate (n-C14:0) in the cytosol. Lysophospholipase L2 (2-acylglycerophosphoglycerol, n-C14:0) (EC 3.1.1.5), encoded by BD81_RS25110.
- 2-Acyl-sn-glycero-3-phosphoglycerol (n-C14:1) + H2O => Glycerophosphoglycerol + H+ + tetradecenoate (n-C14:1) in the cytosol. Lysophospholipase L2 (2-acylglycerophosphoglycerol, n-C14:1) (EC 3.1.1.5), encoded by BD81_RS25110.
- 2-Acyl-sn-glycero-3-phosphoglycerol (n-C16:0) + H2O => Glycerophosphoglycerol + H+ + Hexadecanoate (n-C16:0) in the cytosol. Lysophospholipase L2 (2-acylglycerophosphoglycerol, n-C16:0) (EC 3.1.1.5), encoded by BD81_RS25110.
- 2-Acyl-sn-glycero-3-phosphoglycerol (n-C16:1) + H2O => Glycerophosphoglycerol + H+ + Hexadecenoate (n-C16:1) in the cytosol. Lysophospholipase L2 (2-acylglycerophosphoglycerol, n-C16:1) (EC 3.1.1.5), encoded by BD81_RS25110.
- 2-Acyl-sn-glycero-3-phosphoglycerol (n-C18:0) + H2O => Glycerophosphoglycerol + H+ + octadecanoate (n-C18:0) in the cytosol. Lysophospholipase L2 (2-acylglycerophosphoglycerol, n-C18:0) (EC 3.1.1.5), encoded by BD81_RS25110.
- 2-Acyl-sn-glycero-3-phosphoglycerol (n-C18:1) + H2O => Glycerophosphoglycerol + H+ + octadecenoate (n-C18:1) in the cytosol. Lysophospholipase L2 (2-acylglycerophosphoglycerol, n-C18:1) (EC 3.1.1.5), encoded by BD81_RS25110.

Subsystem: Glycerophospholipid metabolism